Ruminococcus (TobyL98/RP2_gutFBA): Valine, leucine, and isoleucine metabolism
Organism: Mediterraneibacter gnavus ATCC 29149
22 reactions and 15 genes.

- (R)-2,3-Dihydroxy-3-methylbutanoate -> H2O + 3-methyl-2-oxobutanoate in the cytosol. dihydroxy-acid dehydratase (2,3-dihydroxy-3-methylbutanoate) (EC 4.2.1.9), encoded by 411470.6.peg.1709 and 411470.6.peg.1710 or 411470.6.peg.497.
- H+ + CoA + 3-Carboxy-3-hydroxy-4-methylpentanoate <-> H2O + Acetyl-CoA + 3-methyl-2-oxobutanoate in the cytosol. 3-methyl-2-oxobutanoate synthase, encoded by 411470.6.peg.272.
- 2-Oxoglutarate + L-valine <-> L-glutamate(1-) + 3-methyl-2-oxobutanoate in the cytosol. valine transaminase (EC 2.6.1.42, 2.6.1.6), encoded by 411470.6.peg.2940.
- 2-Oxoglutarate + L-isoleucine <-> L-glutamate(1-) + 3-methyl-2-oxopentanoate in the cytosol. isoleucine transaminase (EC 2.6.1.42), encoded by 411470.6.peg.2940.
- 2-Oxoglutarate + L-leucine <-> L-glutamate(1-) + 4-methyl-2-oxopentanoate in the cytosol. leucine transaminase (EC 2.6.1.42, 2.6.1.6, 2.6.1.67), encoded by 411470.6.peg.2940.
- NAD+ + 3-Carboxy-2-hydroxy-4-methylpentanoate <-> H+ + NADH + 3-Carboxy-4-methyl-2-oxopentanoate in the cytosol. 3-isopropylmalate dehydrogenase (EC 1.1.1.85), encoded by 411470.6.peg.498.
- H+ + 3-Carboxy-4-methyl-2-oxopentanoate -> CO2 + 4-methyl-2-oxopentanoate in the cytosol. 2-Oxo-4-methyl-3-carboxypentanoate decarboxylation (EC 1.1.1.85), no gene assigned.
- 3-Carboxy-2-hydroxy-4-methylpentanoate <-> H2O + 2-Isopropylmaleate in the cytosol. 3-isopropylmalate dehydratase (EC 4.2.1.33), encoded by 411470.6.peg.2913 and 411470.6.peg.2914.
- H2O + 2-Isopropylmaleate <-> 3-Carboxy-3-hydroxy-4-methylpentanoate in the cytosol. 2-isopropylmalate hydratase (EC 4.2.1.33), encoded by 411470.6.peg.2913 and 411470.6.peg.2914.
- NADP+ + (R)-2,3-Dihydroxy-3-methylbutanoate <-> H+ + NADPH + (S)-2-Acetolactate in the cytosol. ketol-acid reductoisomerase (2,3-dihydroxy-3-methylbutanoate) (EC 1.1.1.383, 1.1.1.86), encoded by 411470.6.peg.1748.
- Thiamine diphosphate + (S)-2-Acetolactate <-> pyruvate + Hydroxy ethyl Thiamin diphosphate in the cytosol. 2-Acetolactate pyruvate-lyase (carboxylating) (EC 2.2.1.6), encoded by (411470.6.peg.1747 and 411470.6.peg.496) or (411470.6.peg.2941 and 411470.6.peg.2942).
- Hydroxy ethyl Thiamin diphosphate + 2-Oxobutanoate <-> (S)-2-Aceto-2-hydroxybutanoate + Thiamine diphosphate in the cytosol. (S)-2-Aceto-2-hydroxybutanoate pyruvate-lyase (carboxylating), encoded by (411470.6.peg.1747 and 411470.6.peg.496) or (411470.6.peg.2941 and 411470.6.peg.2942).
- (S)-2-Aceto-2-hydroxybutanoate <-> (R)-3-Hydroxy-3-methyl-2-oxopentanoate in the cytosol. (S)-2-Aceto-2-hydroxybutanoate isomerase, encoded by 411470.6.peg.1748.
- (R)-2,3-Dihydroxy-3-methylpentanoate + NADP+ <-> (R)-3-Hydroxy-3-methyl-2-oxopentanoate + H+ + NADPH in the cytosol. (R)-2,3-Dihydroxy-3-methylpentanoate:NADP+ oxidoreductase, encoded by 411470.6.peg.1748.
- H+ + NADPH + (S)-2-Aceto-2-hydroxybutanoate <-> (R)-2,3-Dihydroxy-3-methylpentanoate + NADP+ in the cytosol. ketol-acid reductoisomerase (2-Acetolactate) (EC 1.1.1.86), encoded by 411470.6.peg.1748.
- (R)-2,3-Dihydroxy-3-methylpentanoate -> H2O + 3-methyl-2-oxopentanoate in the cytosol. Dihydroxy-acid dehydratase (2,3-dihydroxy-3-methylpentanoate) (EC 4.2.1.9), encoded by 411470.6.peg.1709 and 411470.6.peg.1710 or 411470.6.peg.497.
- H+ + pyruvate + Thiamine diphosphate -> CO2 + Hydroxy ethyl Thiamin diphosphate in the cytosol. pyruvatethiamin diphosphate acetaldehydetransferase, encoded by (411470.6.peg.1747 and 411470.6.peg.496) or (411470.6.peg.2941 and 411470.6.peg.2942).
- Thiamine diphosphate + S-Acetyldihydrolipoamide -> Hydroxy ethyl Thiamin diphosphate + lipoamide in the cytosol. Lipoamide synthase, no gene assigned.
- (S)-2-Acetolactate <-> 2-Oxo-3-hydroxyisovalerate in the cytosol. (S)-2-Acetolactate isomerase, encoded by 411470.6.peg.1748.
- NADP+ + (R)-2,3-Dihydroxy-3-methylbutanoate <-> H+ + NADPH + 2-Oxo-3-hydroxyisovalerate in the cytosol. ketol-acid reductoisomerase (2,3-dihydroxy-3-methylbutanoate), encoded by 411470.6.peg.1748.
- H+ + (S)-methylmalonyl-CoA(5-) -> CO2 + Propanoyl-CoA in the cytosol. Methylmalonyl-CoA decarboxylase (EC 4.1.1.41, 4.1.1.9), encoded by 411470.6.peg.276.
- Propanal + CoA + NAD+ -> H+ + NADH + Propanoyl-CoA in the cytosol. methylmalonate-semialdehyde dehydrogenase (propanol) (EC 1.2.1.87), encoded by 411470.6.peg.884.